Thiamine metabolism in Helicobacter pylori ELS37
Subsystem of AGORA2 Helicobacter pylori ELS37, a genome-scale metabolic model of Helicobacter pylori ELS37, version 2.01. It holds 7 reactions and 12 genes.
Reactions are grouped by the subsystem they have in other AGORA2 strains.

1. hydroxyethylthiazole kinase, EC 2.7.1.50
   4-Methyl-5-(2-hydroxyethyl)-thiazole + ATP => 4-Methyl-5-(2-phosphoethyl)-thiazole + ADP + H+  (cytoplasm)
   Genes: WP_000910613.1 or HPELS_RS02255

2. thiamine-phosphate diphosphorylase, EC 2.5.1.3
   2-Methyl-4-amino-5-hydroxymethylpyrimidine diphosphate + 4-Methyl-5-(2-phosphoethyl)-thiazole + H+ => Diphosphate + Thiamin monophosphate  (cytoplasm)
   Genes: HPELS_RS02265

3. Thiamine-phosphate diphosphorylase
   2-Methyl-4-amino-5-hydroxymethylpyrimidine diphosphate + 4-Methyl-5-[2-(phosphonooxy)ethyl]-1,3-thiazole-2-carboxylate + 2 H+ <=> CO2 + Diphosphate + Thiamin monophosphate  (cytoplasm)
   Genes: 1055527.3.460_5.peg

4. hydroxymethylpyrimidine kinase (ATP), EC 2.7.1.49
   4-Amino-5-hydroxymethyl-2-methylpyrimidine + ATP => 4-Amino-2-methyl-5-phosphomethylpyrimidine + ADP + H+  (cytoplasm)
   Genes: HPELS_RS02260

5. phosphomethylpyrimidine kinase, EC 2.7.4.7
   4-Amino-2-methyl-5-phosphomethylpyrimidine + ATP => 2-Methyl-4-amino-5-hydroxymethylpyrimidine diphosphate + ADP  (cytoplasm)
   Genes: 1055527.3.459_18.peg

6. thiazole phosphate synthesis
   ATP + L-cysteine + 1-deoxy-D-xylulose 5-phosphate + L-tyrosine => 4-Hydroxy-benzyl alcohol + 4-Methyl-5-(2-phosphoethyl)-thiazole + L-alanine + AMP + CO2 + H2O + H+ + Diphosphate  (cytoplasm)
   Genes: (HPELS_RS05480 or HPELS_RS01440 or WP_001147577.1) and (HPELS_RS02415 or HPELS_RS01560) and unknown genes

7. Thiamin Pyrophosphokinase (Ec 2.7.6.2)
   ATP + Thiamin => AMP + H+ + Thiamine diphosphate  (cytoplasm)
   Genes: HPELS_RS06485